universe_draft (cdanielmachado/carveme): Purine and Pyrimidine Biosynthesis
Organism: an organism or community that the file does not name
39 reactions.
The model file names no subsystems; reactions are grouped by the subsystem or pathway that their identifiers have in BiGG, VMH, KEGG or MetaCyc, so a group may be only a fragment of its pathway.

- 5-amino-1-(5-phospho-D-ribosyl)imidazole-4-carboxylate <-> 5-phosphoribosyl-5-carboxyaminoimidazole in the cytosol. Phosphoribosylaminoimidazole carboxylase (mutase rxn) (EC 5.4.99.18), no gene assigned.
- 5-amino-1-(5-phospho-D-ribosyl)imidazole + ATP + Bicarbonate <-> 5-phosphoribosyl-5-carboxyaminoimidazole + ADP + H+ + Phosphate in the cytosol. Phosphoribosylaminoimidazole carboxylase (EC 6.3.4.18), no gene assigned.
- ATP + Aminoimidazole-riboside <-> ADP + 5-amino-1-(5-phospho-D-ribosyl)imidazole + H+ in the cytosol. Aminoimidazole riboside kinase, no gene assigned.
- ATP + 2-(Formamido)-N1-(5-phospho-D-ribosyl)acetamidine <-> ADP + 5-amino-1-(5-phospho-D-ribosyl)imidazole + 2 H+ + Phosphate in the cytosol. Phosphoribosylaminoimidazole synthase (EC 6.3.3.1), no gene assigned.
- L-Aspartate + Carbamoyl phosphate <-> N-Carbamoyl-L-aspartate + H+ + Phosphate in the cytosol. Aspartate carbamoyltransferase (EC 2.1.3.2), no gene assigned.
- (S)-Dihydroorotate + H2O <-> N-Carbamoyl-L-aspartate + H+ in the cytosol. Dihydroorotase (EC 3.5.2.3), no gene assigned.
- L-Aspartate + Carbamoyl phosphate <-> N-Carbamoyl-L-aspartate + H+ + Phosphate in the nucleus. ASPCTn (EC 2.1.3.2), no gene assigned.
- H2O + (S)-Dihydroorotate <-> N-Carbamoyl-L-aspartate + H+ in the nucleus. DHORTSn (EC 3.5.2.3), no gene assigned.
- ADP + ATP + H+ <-> P1,P4-Bis(5'-adenosyl) tetraphosphate + Phosphate in the cytosol. ATP adenylyltransferase (EC 2.7.7.53), no gene assigned.
- ADP + GTP + H+ <-> Phosphate + P1 5 adenosyl P4 5 guanosyl tetraphosphate in the cytosol. ATP adenylyltransferase, no gene assigned.
- GDP + GTP + H+ <-> P1,P4-Bis(5'-guanosyl) tetraphosphate + Phosphate in the cytosol. ATP adenylyltransferase (EC 2.7.7.53), no gene assigned.
- ATP + L-Glutamine + H2O + UTP <-> ADP + CTP + L-Glutamate + 2 H+ + Phosphate in the cytosol. CTP synthase (glutamine) (EC 6.3.4.2), no gene assigned.
- L-Glutamine + H2O + 5-Phospho-alpha-D-ribose 1-diphosphate <-> L-Glutamate + Diphosphate + 5-Phospho-beta-D-ribosylamine in the cytosol. Glutamine phosphoribosyldiphosphate amidotransferase (EC 2.4.2.14), no gene assigned.
- ATP + L-Glutamine + H2O + Xanthosine 5'-phosphate <-> AMP + L-Glutamate + GMP + 2 H+ + Diphosphate in the cytosol. GMP synthase (EC 6.3.5.2), no gene assigned.
- ATP + N2-Formyl-N1-(5-phospho-D-ribosyl)glycinamide + L-Glutamine + H2O <-> ADP + 2-(Formamido)-N1-(5-phospho-D-ribosyl)acetamidine + L-Glutamate + H+ + Phosphate in the cytosol. Phosphoribosylformylglycinamidine synthase (EC 6.3.5.3), no gene assigned.
- DATP + GMP <-> DADP + GDP in the cytosol. Guanylate kinase  GMPdATP (EC 2.7.4.8), no gene assigned.
- GMP + 2 H+ + NADPH <-> IMP + NADP+ + Ammonium in the cytosol. GMP reductase (EC 1.7.1.7), no gene assigned.
- L-Aspartate + GTP + IMP <-> N6-(1,2-Dicarboxyethyl)-AMP + GDP + 2 H+ + Phosphate in the cytosol. Adenylosuccinate synthase (EC 6.3.4.4), no gene assigned.
- N6-(1,2-Dicarboxyethyl)-AMP <-> AMP + Fumarate in the cytosol. Adenylsuccinate lyase (EC 4.3.2.2), no gene assigned.
- (S)-2-[5-Amino-1-(5-phospho-D-ribosyl)imidazole-4-carboxamido]succinate <-> 5-Amino-1-(5-Phospho-D-ribosyl)imidazole-4-carboxamide + Fumarate in the cytosol. Adenylosuccinate lyase (EC 4.3.2.2), no gene assigned.
- 10-Formyltetrahydrofolate + 5-Amino-1-(5-Phospho-D-ribosyl)imidazole-4-carboxamide <-> 5-Formamido-1-(5-phospho-D-ribosyl)imidazole-4-carboxamide + 5,6,7,8-Tetrahydrofolate in the cytosol. Phosphoribosylaminoimidazolecarboxamide formyltransferase (EC 2.1.2.3), no gene assigned.
- H2O + IMP <-> 5-Formamido-1-(5-phospho-D-ribosyl)imidazole-4-carboxamide in the cytosol. IMP cyclohydrolase (EC 3.5.4.10), no gene assigned.
- 10-Formyltetrahydrofolate + N1-(5-Phospho-D-ribosyl)glycinamide <-> N2-Formyl-N1-(5-phospho-D-ribosyl)glycinamide + H+ + 5,6,7,8-Tetrahydrofolate in the cytosol. Phosphoribosylglycinamide formyltransferase (EC 2.1.2.2), no gene assigned.
- ATP + Formate + N1-(5-Phospho-D-ribosyl)glycinamide <-> ADP + N2-Formyl-N1-(5-phospho-D-ribosyl)glycinamide + H+ + Phosphate in the cytosol. GAR transformylase-T (EC 2.1.2.-), no gene assigned.
- (S)-Dihydroorotate + Fumarate <-> Orotate + Succinate in the cytosol. Fumarate dependent DHORD (EC 1.3.98.1), no gene assigned.
- (S)-Dihydroorotate + Ubiquinone-8 <-> Orotate + Ubiquinol-8 in the cytosol. Dihydoorotic acid dehydrogenase (quinone8), no gene assigned.
- (S)-Dihydroorotate [cytosol] + Ubiquinone 6 [mitochondria] <-> Orotate [cytosol] + Ubiquinol 6 [mitochondria]. Dihydoorotic acid  ubiquinone 6   irreversible (EC 1.3.3.1), no gene assigned.
- (S)-Dihydroorotate + Menaquinone 8 <-> Menaquinol 8 + Orotate in the cytosol. Dihydroorotic acid (menaquinone-8), no gene assigned.
- (S)-Dihydroorotate + O2 <-> Hydrogen peroxide + Orotate in the cytosol. Dihydoorotic acid dehydrogenase  irreversible (EC 1.3.99.11), no gene assigned.
- Orotidine 5'-phosphate + Diphosphate <-> Orotate + 5-Phospho-alpha-D-ribose 1-diphosphate in the cytosol. Orotate phosphoribosyltransferase (EC 2.4.2.10), no gene assigned.
- H2O + IMP + NAD+ <-> H+ + NADH + Xanthosine 5'-phosphate in the cytosol. IMP dehydrogenase (EC 1.1.1.205), no gene assigned.
- ATP + Ammonium + Xanthosine 5'-phosphate <-> AMP + GMP + 2 H+ + Diphosphate in the cytosol. GMP synthase (EC 6.3.5.2), no gene assigned.
- H2O + 3 5 Cyclic IMP <-> H+ + IMP in the cytosol. 3  5  cyclic nucleotide phosphodiesterase, no gene assigned.
- ATP + Glycine + 5-Phospho-beta-D-ribosylamine <-> ADP + N1-(5-Phospho-D-ribosyl)glycinamide + H+ + Phosphate in the cytosol. Phosphoribosylglycinamide synthase (EC 6.3.4.13), no gene assigned.
- H+ + Orotidine 5'-phosphate <-> CO2 + UMP in the cytosol. Orotidine-5'-phosphate decarboxylase (EC 4.1.1.23), no gene assigned.
- H2O + 3 5 Cyclic dAMP <-> DAMP + H+ in the cytosol. 3  5  cyclic nucleotide phosphodiesterase (EC 3.1.4.17), no gene assigned.
- H2O + 3 5 Cyclic CMP <-> CMP + H+ in the cytosol. 3  5  cyclic nucleotide phosphodiesterase, no gene assigned.
- 5-amino-1-(5-phospho-D-ribosyl)imidazole-4-carboxylate + L-Aspartate + ATP <-> (S)-2-[5-Amino-1-(5-phospho-D-ribosyl)imidazole-4-carboxamido]succinate + ADP + H+ + Phosphate in the cytosol. Phosphoribosylaminoimidazolesuccinocarboxamide synthase (EC 6.3.2.6), no gene assigned.
- Alpha-D-Ribose 5-phosphate + Uracil <-> H2O + Pseudouridine 5 phosphate C9H11N2O9P in the cytosol. YUMP synthetase, no gene assigned.